Valine, leucine, and isoleucine metabolism in an organism or community that the file does not name
Subsystem of NP_bin_50_pep (JianfengLiu1/Biohydrogen_GEMs_iMeta), a genome-scale metabolic model of an organism or community that the file does not name. It holds 15 reactions and 7 genes.
The model file names no subsystems; reactions are grouped by the subsystem or pathway that their identifiers have in BiGG, VMH, KEGG or MetaCyc, so a group may be only a fragment of its pathway.

reaction | equation | compartment | EC | gene rule | PMID
Dihydroxy-acid dehydratase (2,3-dihydroxy-3-methylbutanoate) | (R)-2,3-Dihydroxy-3-methylbutanoate => 3-Methyl-2-oxobutanoate + H2O | cytosol | 4.2.1.9 | - | -
2-isopropylmalate synthase | 3-Methyl-2-oxobutanoate + Acetyl-CoA + H2O => 3-Carboxy-3-hydroxy-4-methylpentanoate + CoA + H+ | cytosol | 2.3.3.13 | NP_bin_50_GM000081 | -
2-isopropylmalate hydratase | 2-Isopropylmaleate + H2O <=> 3-Carboxy-3-hydroxy-4-methylpentanoate | cytosol | 4.2.1.33 | NP_bin_50_GM000216 | -
Valine transaminase | 2-Oxoglutarate + L-Valine <=> 3-Methyl-2-oxobutanoate + L-Glutamate | cytosol | 2.6.1.42, 2.6.1.6 | NP_bin_50_GM000494 | -
Valine-pyruvate aminotransferase | 3-Methyl-2-oxobutanoate + L-Alanine <=> Pyruvate + L-Valine | cytosol | 2.6.1.66 | NP_bin_50_GM001074 | -
2-aceto-2-hydroxybutanoate synthase | 2-Oxobutanoate + H+ + Pyruvate => (S)-2-Aceto-2-hydroxybutanoate + CO2 | cytosol | 2.2.1.6 | NP_bin_50_GM000434 or NP_bin_50_GM000517 | -
Ketol-acid reductoisomerase (2-Acetolactate) | (S)-2-Aceto-2-hydroxybutanoate + H+ + NADPH <=> (R)-2,3-Dihydroxy-3-methylpentanoate + NADP+ | cytosol | 1.1.1.86 | NP_bin_50_GM000516 | -
Dihydroxy-acid dehydratase (2,3-dihydroxy-3-methylpentanoate) | (R)-2,3-Dihydroxy-3-methylpentanoate => (S)-3-Methyl-2-oxopentanoate + H2O | cytosol | 4.2.1.9 | - | -
Isoleucine transaminase | 2-Oxoglutarate + L-Isoleucine <=> (S)-3-Methyl-2-oxopentanoate + L-Glutamate | cytosol | 2.6.1.42 | NP_bin_50_GM000494 | -
Leucine transaminase | 2-Oxoglutarate + L-Leucine <=> 4-Methyl-2-oxopentanoate + L-Glutamate | cytosol | 2.6.1.42, 2.6.1.6, 2.6.1.67 | NP_bin_50_GM000494 | -
Acetolactate synthase | H+ + 2 Pyruvate => (S)-2-Acetolactate + CO2 | cytosol | 2.2.1.6 | NP_bin_50_GM000434 or NP_bin_50_GM000517 | -
Ketol-acid reductoisomerase (2,3-dihydroxy-3-methylbutanoate) | (R)-2,3-Dihydroxy-3-methylbutanoate + NADP+ <=> (S)-2-Acetolactate + H+ + NADPH | cytosol | 1.1.1.383, 1.1.1.86 | NP_bin_50_GM000516 | -
3-isopropylmalate dehydrogenase | 3-Carboxy-2-hydroxy-4-methylpentanoate + NAD+ => 3-Carboxy-4-methyl-2-oxopentanoate + H+ + NADH | cytosol | 1.1.1.85 | - | -
2-Oxo-4-methyl-3-carboxypentanoate decarboxylation | 3-Carboxy-4-methyl-2-oxopentanoate + H+ => 4-Methyl-2-oxopentanoate + CO2 | cytosol | 1.1.1.85 | none (spontaneous) | -
3-isopropylmalate dehydratase | 3-Carboxy-2-hydroxy-4-methylpentanoate <=> 2-Isopropylmaleate + H2O | cytosol | 4.2.1.33 | NP_bin_50_GM000216 | -

Genes: NP_bin_50_GM000434, NP_bin_50_GM000517, NP_bin_50_GM000494, NP_bin_50_GM000216, NP_bin_50_GM000081, NP_bin_50_GM000516, NP_bin_50_GM001074